tRNA charging in an organism or community that the file does not name
Subsystem of E. coli iJR904 (bioasp/meneco-pp), a genome-scale metabolic model of an organism or community that the file does not name. It holds 20 reactions.
The model file names no subsystems; reactions are grouped by the subsystem or pathway that their identifiers have in BiGG, VMH, KEGG or MetaCyc, so a group may be only a fragment of its pathway.

1. Alanyl-tRNA synthetase (ALATRS), EC 6.1.1.7
   ala-L + ATP C10H12N5O13P3 + TRNA(Ala) → Diphosphate + AMP C10H12N5O7P + L-Alanyl-tRNA(Ala)  (cytosol)

2. Arginyl-tRNA synthetase (ARGTRS), EC 6.1.1.19
   arg-L + ATP C10H12N5O13P3 + TRNA(Arg) → L-Arginyl-tRNA(Arg) + Diphosphate + AMP C10H12N5O7P  (cytosol)

3. Asparaginyl-tRNA synthetase (ASNTRS), EC 6.1.1.22
   asn-L + ATP C10H12N5O13P3 + TRNA Asn C10H17O10PR2 → L-Asparaginyl-tRNA(Asn) + Diphosphate + AMP C10H12N5O7P  (cytosol)

4. Aspartyl-tRNA synthetase (ASPTRS), EC 6.1.1.12, 6.1.1.23
   asp-L + ATP C10H12N5O13P3 + TRNA(Asp) → L-Aspartyl-tRNA(Asp) + Diphosphate + AMP C10H12N5O7P  (cytosol)

5. Cysteinyl-tRNA synthetase (CYSTRS), EC 6.1.1.15, 6.1.1.16
   ATP C10H12N5O13P3 + cys-L + TRNA(Cys) → Diphosphate + AMP C10H12N5O7P + L-Cysteinyl-tRNA(Cys)  (cytosol)

6. Glutaminyl-tRNA synthetase (GLNTRS), EC 6.1.1.18
   ATP C10H12N5O13P3 + gln-L + TRNA(Gln) → L-Glutaminyl-tRNA(Gln) + Diphosphate + AMP C10H12N5O7P  (cytosol)

7. Glycyl-tRNA synthetase (GLYTRS), EC 6.1.1.14
   ATP C10H12N5O13P3 + Glycine + TRNA(Gly) → Glycyl-tRNA(Gly) + Diphosphate + AMP C10H12N5O7P  (cytosol)

8. Histidyl-tRNA synthetase (HISTRS), EC 6.1.1.21
   ATP C10H12N5O13P3 + his-L + TRNA(His) → L-Histidyl-tRNA(His) + Diphosphate + AMP C10H12N5O7P  (cytosol)

9. Isoleucyl-tRNA synthetase (ILETRS), EC 6.1.1.5
   ATP C10H12N5O13P3 + ile-L + TRNA(Ile) → Diphosphate + AMP C10H12N5O7P + L-Isoleucyl-tRNA(Ile)  (cytosol)

10. Leucyl-tRNA synthetase (LEUTRS), EC 6.1.1.4
   ATP C10H12N5O13P3 + leu-L + TRNA(Leu) → Diphosphate + L-Leucyl-tRNA(Leu) + AMP C10H12N5O7P  (cytosol)

11. Lysyl-tRNA synthetase (LYSTRS), EC 6.1.1.6
   ATP C10H12N5O13P3 + lys-L + TRNA(Lys) → L-Lysine-tRNA (Lys) + Diphosphate + AMP C10H12N5O7P  (cytosol)

12. Methionyl-tRNA synthetase (METTRS), EC 6.1.1.10
   ATP C10H12N5O13P3 + met-L + TRNA(Met) → L-Methionyl-tRNA (Met) + Diphosphate + AMP C10H12N5O7P  (cytosol)

13. Methionyl-tRNA formyltransferase (FMETTRS), EC 2.1.2.9
   10-Formyltetrahydrofolate + L-Methionyl-tRNA (Met) → H+ + N-Formylmethionyl-tRNA + 5,6,7,8-Tetrahydrofolate  (cytosol)

14. Phenylalanyl-tRNA synthetase (PHETRS), EC 6.1.1.20
   ATP C10H12N5O13P3 + phe-L + TRNA(Phe) → L-Phenylalanyl-tRNA(Phe) + Diphosphate + AMP C10H12N5O7P  (cytosol)

15. Prolyl-tRNA synthetase (PROTRS), EC 6.1.1.15
   ATP C10H12N5O13P3 + pro-L + TRNA(Pro) → L-Prolyl-tRNA(Pro) + Diphosphate + AMP C10H12N5O7P  (cytosol)

16. Seryl-tRNA synthetase (SERTRS), EC 6.1.1.11
   ATP C10H12N5O13P3 + ser-L + TRNA(Ser) → L-Seryl-tRNA(Ser) + Diphosphate + AMP C10H12N5O7P  (cytosol)

17. Seryl-tRNA synthetase (selenocystein) (SERTRS2), EC 6.1.1.11
   ATP C10H12N5O13P3 + ser-L + TRNA(SeCys) → Diphosphate + AMP C10H12N5O7P  (cytosol)

18. Threonyl-tRNA synthetase (THRTRS), EC 6.1.1.3
   ATP C10H12N5O13P3 + thr-L + TRNA(Thr) → L-Threonyl-tRNA(Thr) + Diphosphate + AMP C10H12N5O7P  (cytosol)

19. Tryptophanyl-tRNA synthetase (TRPTRS), EC 6.1.1.2
   ATP C10H12N5O13P3 + TRNA(Trp) + trp-L → L-Tryptophanyl-tRNA(Trp) + Diphosphate + AMP C10H12N5O7P  (cytosol)

20. Valyl-tRNA synthetase (VALTRS), EC 6.1.1.9
   ATP C10H12N5O13P3 + TRNA(Val) + val-L → L-Valyl-tRNA(Val) + Diphosphate + AMP C10H12N5O7P  (cytosol)